One subsystem of Path2Models BMID000000141065, a genome-scale metabolic model of Enterobacter cloacae EcWSU1: 2 reactions and 1 gene.
The model assigns no subsystems; reactions are grouped by the KEGG pathway of their KEGG reaction, so a group may be only a fragment of its pathway. Arrows are two-way because the pipeline did not curate directions.

1. R07809_c, EC 3.2.1.52
   H2O + MNXM9280 <-> N-acetyl-D-galactosamine + MNXM9325  (intracellular)
   Genes: EcWSU1_00463
   KEGG R07809

2. R07810_c, EC 3.2.1.52
   H2O + MNXM7904 <-> N-acetyl-D-galactosamine + MNXM9325  (intracellular)
   Genes: EcWSU1_00463
   KEGG R07810

Subsystem: Glycosaminoglycan degradation